A KEGG organism pathway
Organism: Bacillus subtilis subsp. spizizenii W23 (Prokaryotes > Bacteria > Bacilli > Bacillus)
The steps and any description are KEGG's general ones. This genome's genes are matched to them by orthology.

Reactions
UDP-N-acetyl-alpha-D-glucosamine => UDP-N-acetyl-3-(1-carboxyvinyl)-D-glucosamine. Phosphoenolpyruvate + UDP-N-acetyl-alpha-D-glucosamine <=> UDP-N-acetyl-3-(1-carboxyvinyl)-D-glucosamine + Orthophosphate (R00660, EC 2.5.1.7). Catalysed by UDP-N-acetylglucosamine 1-carboxyvinyltransferase: murAA (BSUW23_18135), murAB (BSUW23_18320).
UDP-N-acetyl-3-(1-carboxyvinyl)-D-glucosamine => UDP-N-acetylmuramate. UDP-N-acetylmuramate + NAD+ <=> UDP-N-acetyl-3-(1-carboxyvinyl)-D-glucosamine + NADH + H+ (R03191, EC 1.3.1.98). Catalysed by UDP-N-acetylmuramate dehydrogenase: murB (BSUW23_07845).
UDP-N-acetylmuramate => UDP-N-acetylmuramoyl-L-alanine. ATP + UDP-N-acetylmuramate + L-Alanine <=> ADP + Orthophosphate + UDP-N-acetylmuramoyl-L-alanine (R03193, EC 6.3.2.8). Catalysed by UDP-N-acetylmuramate--alanine ligase: murC (BSUW23_14440).
UDP-N-acetylmuramoyl-L-alanine => UDP-N-acetylmuramoyl-L-alanyl-D-glutamate. ATP + UDP-N-acetylmuramoyl-L-alanine + D-Glutamate <=> ADP + Orthophosphate + UDP-N-acetylmuramoyl-L-alanyl-D-glutamate (R02783, EC 6.3.2.9). Catalysed by UDP-N-acetylmuramoylalanine--D-glutamate ligase: murD (BSUW23_07830).
UDP-N-acetylmuramoyl-L-alanyl-gamma-D-glutamyl-L-lysine + D-Alanyl-D-alanine => UDPMurNAc(oyl-L-Ala-D-gamma-Glu-L-Lys-D-Ala-D-Ala). ATP + UDP-N-acetylmuramoyl-L-alanyl-gamma-D-glutamyl-L-lysine + D-Alanyl-D-alanine <=> ADP + Orthophosphate + UDPMurNAc(oyl-L-Ala-D-gamma-Glu-L-Lys-D-Ala-D-Ala) (R04573, EC 6.3.2.10). Catalysed by UDP-N-acetylmuramoyl-tripeptide--D-alanyl-D-alanine ligase: murF (BSUW23_02380).
UDPMurNAc(oyl-L-Ala-D-gamma-Glu-L-Lys-D-Ala-D-Ala) + di-trans,poly-cis-Undecaprenyl phosphate => MurAc(oyl-L-Ala-D-gamma-Glu-L-Lys-D-Ala-D-Ala)-diphospho-undecaprenol. UDPMurNAc(oyl-L-Ala-D-gamma-Glu-L-Lys-D-Ala-D-Ala) + di-trans,poly-cis-Undecaprenyl phosphate <=> UMP + MurAc(oyl-L-Ala-D-gamma-Glu-L-Lys-D-Ala-D-Ala)-diphospho-undecaprenol (R05629, EC 2.7.8.13). Catalysed by phospho-N-acetylmuramoyl-pentapeptide-transferase: mraY (BSUW23_07825).
MurAc(oyl-L-Ala-D-gamma-Glu-L-Lys-D-Ala-D-Ala)-diphospho-undecaprenol => Undecaprenyl-diphospho-N-acetylmuramoyl-(N-acetylglucosamine)-L-alanyl-gamma-D-glutamyl-L-lysyl-D-alanyl-D-alanine. MurAc(oyl-L-Ala-D-gamma-Glu-L-Lys-D-Ala-D-Ala)-diphospho-undecaprenol + UDP-N-acetyl-alpha-D-glucosamine <=> Undecaprenyl-diphospho-N-acetylmuramoyl-(N-acetylglucosamine)-L-alanyl-gamma-D-glutamyl-L-lysyl-D-alanyl-D-alanine + UDP (R05662, EC 2.4.1.227). Catalysed by UDP-N-acetylglucosamine--N-acetylmuramyl-(pentapeptide) pyrophosphoryl-undecaprenol N-acetylglucosamine transferase: murG (BSUW23_07840).
UDP-N-acetylmuramoyl-L-alanyl-D-glutamate => UDP-N-acetylmuramoyl-L-alanyl-gamma-D-glutamyl-meso-2,6-diaminopimelate. ATP + UDP-N-acetylmuramoyl-L-alanyl-D-glutamate + meso-2,6-Diaminoheptanedioate <=> ADP + Orthophosphate + UDP-N-acetylmuramoyl-L-alanyl-gamma-D-glutamyl-meso-2,6-diaminopimelate (R02788, EC 6.3.2.13). Catalysed by UDP-N-acetylmuramoyl-L-alanyl-D-glutamate--2,6-diaminopimelate ligase: murE (BSUW23_07815).
UDP-N-acetylmuramoyl-L-alanyl-gamma-D-glutamyl-meso-2,6-diaminopimelate + D-Alanyl-D-alanine => UDP-N-acetylmuramoyl-L-alanyl-D-glutamyl-6-carboxy-L-lysyl-D-alanyl-D-alanine. ATP + UDP-N-acetylmuramoyl-L-alanyl-gamma-D-glutamyl-meso-2,6-diaminopimelate + D-Alanyl-D-alanine <=> ADP + Orthophosphate + UDP-N-acetylmuramoyl-L-alanyl-D-glutamyl-6-carboxy-L-lysyl-D-alanyl-D-alanine (R04617, EC 6.3.2.10). Catalysed by UDP-N-acetylmuramoyl-tripeptide--D-alanyl-D-alanine ligase: murF.
UDP-N-acetylmuramoyl-L-alanyl-D-glutamyl-6-carboxy-L-lysyl-D-alanyl-D-alanine + di-trans,poly-cis-Undecaprenyl phosphate => Undecaprenyl-diphospho-N-acetylmuramoyl-L-alanyl-D-glutamyl-meso-2,6-diaminopimeloyl-D-alanyl-D-alanine. UDP-N-acetylmuramoyl-L-alanyl-D-glutamyl-6-carboxy-L-lysyl-D-alanyl-D-alanine + di-trans,poly-cis-Undecaprenyl phosphate <=> UMP + Undecaprenyl-diphospho-N-acetylmuramoyl-L-alanyl-D-glutamyl-meso-2,6-diaminopimeloyl-D-alanyl-D-alanine (R05630, EC 2.7.8.13). Catalysed by phospho-N-acetylmuramoyl-pentapeptide-transferase: mraY.
Undecaprenyl-diphospho-N-acetylmuramoyl-L-alanyl-D-glutamyl-meso-2,6-diaminopimeloyl-D-alanyl-D-alanine => Undecaprenyl-diphospho-N-acetylmuramoyl-(N-acetylglucosamine)-L-alanyl-D-glutamyl-meso-2,6-diaminopimeloyl-D-alanyl-D-alanine. Undecaprenyl-diphospho-N-acetylmuramoyl-L-alanyl-D-glutamyl-meso-2,6-diaminopimeloyl-D-alanyl-D-alanine + UDP-N-acetyl-alpha-D-glucosamine <=> Undecaprenyl-diphospho-N-acetylmuramoyl-(N-acetylglucosamine)-L-alanyl-D-glutamyl-meso-2,6-diaminopimeloyl-D-alanyl-D-alanine + UDP (R05032, EC 2.4.1.227). Catalysed by UDP-N-acetylglucosamine--N-acetylmuramyl-(pentapeptide) pyrophosphoryl-undecaprenol N-acetylglucosamine transferase: murG.
UDP-N-acetyl-3-(1-carboxyvinyl)-D-glucosamine => UDP-N-acetylmuramate. UDP-N-acetylmuramate + NADP+ <=> UDP-N-acetyl-3-(1-carboxyvinyl)-D-glucosamine + NADPH + H+ (R03192, EC 1.3.1.98). Catalysed by UDP-N-acetylmuramate dehydrogenase: murB.
D-Alanine <=> D-Alanyl-D-alanine. ATP + 2 D-Alanine <=> ADP + Orthophosphate + D-Alanyl-D-alanine (R01150, EC 6.3.2.4). Catalysed by D-alanine-D-alanine ligase: ddl (BSUW23_02375).
di-trans,poly-cis-Undecaprenol => di-trans,poly-cis-Undecaprenyl phosphate. ATP + di-trans,poly-cis-Undecaprenol <=> ADP + di-trans,poly-cis-Undecaprenyl phosphate (R05626, EC 2.7.1.66). Catalysed by undecaprenol kinase: dgkA (BSUW23_12545).
trans,trans-Farnesyl diphosphate => di-trans,poly-cis-Undecaprenyl diphosphate. trans,trans-Farnesyl diphosphate + 8 Isopentenyl diphosphate <=> di-trans,poly-cis-Undecaprenyl diphosphate + 8 Diphosphate (R06447, EC 2.5.1.31). Catalysed by undecaprenyl diphosphate synthase: uppS (BSUW23_08515).
di-trans,poly-cis-Undecaprenyl diphosphate => di-trans,poly-cis-Undecaprenyl phosphate. di-trans,poly-cis-Undecaprenyl diphosphate + H2O <=> di-trans,poly-cis-Undecaprenyl phosphate + Orthophosphate (R05627, EC 3.6.1.27). Catalysed by undecaprenyl-diphosphatase: yubB (BSUW23_15125); undecaprenyl-diphosphatase: bcrC (BSUW23_17990).

Other genes on the map
ponA (BSUW23_10945): peptidoglycan glycosyltransferase (penicillin-binding proteins 1A and 1B) [K05366; EC 2.4.99.28, 3.4.16.4]
pbpF (BSUW23_05115): penicillin-binding protein 1 [K12555; EC 2.4.99.28, 3.4.16.4]
pbpD (BSUW23_15330): penicillin-binding protein 4 [K18770; EC 2.4.99.28, 3.4.16.4]
pbpG (BSUW23_18525): sporulation specific penicillin-binding protein [K21464; EC 2.4.99.28, 3.4.16.4]
pbpB (BSUW23_07805): penicillin-binding protein 2B [K08724]
spoVD (BSUW23_07810): penicillin-binding protein [K08384]
pbpA (BSUW23_12395): transpeptidase (penicillin-binding protein 2A) [K21465]
pbpH (BSUW23_07185): penicillin-binding enzyme for formation of rod-shaped peptidoglycan cell wall [K21466]
dacA (BSUW23_00055): D-alanyl-D-alanine carboxypeptidase [K07258; EC 3.4.16.4]
dacF (BSUW23_11525): D-alanyl-D-alanine carboxypeptidase [K07258; EC 3.4.16.4]
dacB (BSUW23_11390): D-alanyl-D-alanine carboxypeptidase [K07258; EC 3.4.16.4]
dacC (BSUW23_09460): D-alanyl-D-alanine carboxypeptidase [K07259; EC 3.4.16.4, 3.4.21.-]
ybbE (BSUW23_00865): putative protein precursor; beta-lactamase-like protein [K21469; EC 3.4.16.4]
yodJ (BSUW23_10485): D-alanyl-D-alanine carboxypeptidase lipoprotein [K07260; EC 3.4.17.14]

Compounds on the reference map, across all species
UDP-N-acetyl-alpha-D-glucosamine; D-Alanine; trans,trans-Farnesyl diphosphate; UDP-N-acetylmuramoyl-L-alanyl-D-glutamate; D-Alanyl-D-alanine; UDP-N-acetylmuramate; UDP-N-acetylmuramoyl-L-alanine; di-trans,poly-cis-Undecaprenyl diphosphate; UDP-N-acetyl-3-(1-carboxyvinyl)-D-glucosamine; UDPMurNAc(oyl-L-Ala-D-gamma-Glu-L-Lys-D-Ala-D-Ala); MurAc(oyl-L-Ala-D-gamma-Glu-L-Lys-D-Ala-D-Ala)-diphospho-undecaprenol; UDP-N-acetylmuramoyl-L-alanyl-gamma-D-glutamyl-meso-2,6-diaminopimelate; UDP-N-acetylmuramoyl-L-alanyl-D-glutamyl-6-carboxy-L-lysyl-D-alanyl-D-alanine; UDP-N-acetylmuramoyl-L-alanyl-gamma-D-glutamyl-L-lysine; Undecaprenyl-diphospho-N-acetylmuramoyl-(N-acetylglucosamine)-L-alanyl-gamma-D-glutamyl-L-lysyl-D-alanyl-D-alanine; Undecaprenyl-diphospho-N-acetylmuramoyl-(N-acetylglucosamine)-L-alanyl-D-isoglutaminyl-L-lysyl-D-alanyl-D-alanine; Undecaprenyl-diphospho-N-acetylmuramoyl-(N-acetylglucosamine)-L-alanyl-D-isoglutaminyl-L-lysyl-(glycyl)5-D-alanyl-D-alanine; Crosslinked peptidoglycan; Undecaprenyl-diphospho-N-acetylmuramoyl-L-alanyl-D-glutamyl-meso-2,6-diaminopimeloyl-D-alanyl-D-alanine; Undecaprenyl-diphospho-N-acetylmuramoyl-(N-acetylglucosamine)-L-alanyl-D-glutamyl-meso-2,6-diaminopimeloyl-D-alanyl-D-alanine; Undecaprenyl-diphospho-N-acetylmuramoyl-(N-acetylglucosamine)-L-alanyl-D-isoglutaminyl-L-lysyl-(glycyl)-D-alanyl-D-alanine; Undecaprenyl-diphospho-N-acetylmuramoyl-(N-acetylglucosamine)-L-alanyl-D-isoglutaminyl-L-lysyl-(glycyl)3-D-alanyl-D-alanine; Undecaprenyl-diphospho-N-acetylmuramoyl-(N-acetylglucosamine)-L-alanyl-gamma-D-glutamyl-L-lysyl-(L-alanyl-L-alanyl)-D-alanyl-D-alanine; Undecaprenyl-diphospho-N-acetylmuramoyl-(N-acetylglucosamine)-L-alanyl-gamma-D-glutamyl-L-lysyl-(L-alanyl)-D-alanyl-D-alanine; di-trans,poly-cis-Undecaprenyl phosphate; di-trans,poly-cis-Undecaprenol; UDP-N-acetyl-alpha-D-muramoyl-L-alanyl-L-glutamate

This pathway is Peptidoglycan biosynthesis - Bacillus subtilis subsp. spizizenii W23.
KEGG pathway bss00550
Class: Metabolism > Glycan biosynthesis and metabolism

Peptidoglycan is a macromolecule made of long aminosugar strands cross-linked by short peptides. It forms the cell wall in bacteria surrounding the cytoplasmic membrane. The glycan strands are typically comprised of repeating N-acetylglucosamine (GlcNAc) and N-acetylmuramic acid (MurNAc) disaccharides. Each MurNAc is linked to a peptide of three to five amino acid residues. Disaccharide subunits are first assembled on the cytoplasmic side of the bacterial membrane on a polyisoprenoid anchor (lipid I and II). Polymerization of disaccharide subunits by transglycosylases and cross-linking of glycan strands by transpeptidases occur on the other side of the membrane. Bacterial cell wall biosynthesis inhibitors form a major class of antibiotics.

Related pathways
D-Amino acid metabolism; Amino sugar and nucleotide sugar metabolism; Terpenoid backbone biosynthesis
